Cardiolipin Biosynthesis CL(10:0/16:1(11Z)/18:1(11Z)/20:0) (SMP0004587, PW005385)

Organism: Saccharomyces cerevisiae
Category: Metabolite Pathway / Metabolic

Description:
The biosynthesis of cardiolipin (CL) begins in the endoplasmic reticulum. Glycerone phosphate interacts with an NADPH resulting in the release of NADP and glycerol 3-phosphate. Glycerol 3-phosphate reacts with glycerol-3-phosphate O-acyltransferase resulting in the release of 1-acyl-sn-glycerol 3-phosphate (lysophosphatidic acid or LysoPA). The resulting compound reacts with an acyl-CoA via lysophosphatidate acyltransferase, resulting in the release of a phosphatidic acid (PA or 1,2-diacyl-sn-glycerol 3-phosphate). Phosphatidic acid is transported to the mitochondrial outer membrane. Once in, it gets transported into the mitochondrial inner membrane. The phosphatidic acid reacts with cytidine triphosphate through a phosphatidate cytidyltransferase resulting in the release of a CDP-diacylglycerol (CDP-DG). The resulting compound reacts with a glycerol 3-phosphate through a CDP-diacylglycerol-glycerol-3-phosphate 3-phosphatidyltransferase resulting in the release of cytidine monophosphate and phosphatidylglycerophosphate (PGP). PGP reacts with phosphatidylglycerophosphatase GEP4 resulting in the release of phosphatidylglycerol (PG). PG reacts with a CDP-DG through a cardiolipin synthase resulting in the release of CL and cytidine monophosphate. Cardiolipin remodelling begins with the removal of an acyl chain to form 1-monolysocardiolipin (1-MLCL) via the lipase Cld1p. This is followed by the enzyme Taz1p transferring an acyl chain from a phospholipid (e.g. phosphatidylcholine) to reform cardiolipin.

Reactions:
1. Hydrogen Ion + Glycerone phosphate + NADPH => NADP + Glycerol 3-phosphate
2. (2E)-Hexadecenoyl-CoA + Glycerol 3-phosphate => Coenzyme A + 1-palmitoylglycerol 3-phosphate; catalysed by Glycerol-3-phosphate O-acyltransferase (GPT2, SCT1)
3. Palmityl-CoA + 1-palmitoylglycerol 3-phosphate => Coenzyme A + PA(10:0/16:1(11Z)); catalysed by oleoyl-CoA: lysophosphatidate acyltransferase (LOA1, ALE1, TGL4, SLC1, TGL5)
4. Transport: PA(10:0/16:1(11Z)) [Endoplasmic Reticulum] => PA(10:0/16:1(11Z)) [Mitochondrial Outer Membrane]; transporter: ERMES COMPLEX (MMM1, MDM12, MDM10, MDM34)
5. Transport: PA(10:0/16:1(11Z)) [Mitochondrial Outer Membrane] => PA(10:0/16:1(11Z)) [Inner Membrane]; transporter: Ups1/Mdm35p heterodimer (UPS1, MDM35)
6. PA(10:0/16:1(11Z)) + Cytidine triphosphate + Hydrogen Ion => Pyrophosphate + CDP-DG(10:0/16:1(11Z)); catalysed by Phosphatidate cytidylyltransferase (CDS1, TAM41); EC 2.7.7.41
7. CDP-DG(10:0/16:1(11Z)) + Glycerol 3-phosphate => Cytidine monophosphate + PGP(16:0/16:0) + Hydrogen Ion; catalysed by CDP-diacylglycerol--glycerol-3-phosphate 3-phosphatidyltransferase (PGS1); EC 2.7.8.5
8. Water + PGP(16:0/16:0) => PG(16:0/16:0) + Phosphate; catalysed by Phosphatidylglycerophosphatase GEP4, mitochondrial (GEP4); EC 3.1.3.27
9. PG(16:0/16:0) + CDP-DG(18:1(11Z)/20:0) => Cytidine monophosphate + Hydrogen Ion + CL(10:0/16:1(11Z)/18:1(11Z)/20:0); catalysed by Cardiolipin synthase (CMP-forming) (CRD1); EC 2.7.8.41
10. CL(10:0/16:1(11Z)/18:1(11Z)/20:0) => CL(10:0/16:1(11Z)/18:1(11Z)/20:0) (the change is not specified)
11. CL(10:0/16:1(11Z)/18:1(11Z)/20:0) => 1-MLCL(0:0/16:0/16:0/16:0); catalysed by lipase Cldp1 (CENPK1137D_3078)
12. 1-MLCL(0:0/16:0/16:0/16:0) => 2-MLCL(16:0/16:0/16:0/0:0)
13. 2-MLCL(16:0/16:0/16:0/0:0) => 2-MLCL(16:0/16:0/16:0/0:0) (the change is not specified)
14. 2-MLCL(16:0/16:0/16:0/0:0) => CL(10:0/16:1(11Z)/18:1(11Z)/20:0); catalysed by transacylase Taz1p (CENPK1137D_1833)

Proteins:
Glycerol-3-phosphate O-acyltransferase 2 (GPT2, P36148); Glycerol-3-phosphate O-acyltransferase 1 (SCT1, P32784); acyl-CoA:lyso-phospholipid acyltransferase (ALE1, Q08548); Probable 1-acyl-sn-glycerol-3-phosphate acyltransferase (SLC1, P33333); Lipase 4 (TGL4, P36165); Lysophosphatidic acid:oleoyl-CoA acyltransferase 1 (LOA1, Q06508); Lipase 5 (TGL5, Q12043); CDP-diacylglycerol--glycerol-3-phosphate 3-phosphatidyltransferase (PGS1, P25578); Phosphatidate cytidylyltransferase, mitochondrial (TAM41, P53230); Phosphatidylglycerophosphatase GEP4, mitochondrial (GEP4, P38812); Protein UPS1, mitochondrial (UPS1, Q05776); Mitochondrial distribution and morphology protein 34 (MDM34, P53083); Phosphatidate cytidylyltransferase (CDS1, P38221); Mitochondrial distribution and morphology protein 35 (MDM35, O60200); Maintenance of mitochondrial morphology protein 1 (MMM1, P41800); Mitochondrial distribution and morphology protein 10 (MDM10, P18409); Mitochondrial distribution and morphology protein 12 (MDM12, Q92328); Cardiolipin synthase (CMP-forming) (CRD1, Q07560); lipase Cldp1 (CENPK1137D_3078, N1P9W4); transacylase Taz1p (CENPK1137D_1833, N1NWI7)

Metabolites:
(2E)-Hexadecenoyl-CoA; 1-MLCL(0:0/16:0/16:0/16:0); 1-palmitoylglycerol 3-phosphate; 2-MLCL(16:0/16:0/16:0/0:0); CDP-DG(10:0/16:1(11Z)); CDP-DG(18:1(11Z)/20:0); CL(10:0/16:1(11Z)/18:1(11Z)/20:0); Coenzyme A; Cytidine monophosphate; Cytidine triphosphate; Glycerol 3-phosphate; Glycerone phosphate; Hydrogen Ion; NADP; NADPH; PA(10:0/16:1(11Z)); PG(16:0/16:0); PGP(16:0/16:0); Palmityl-CoA; Phosphate; Pyrophosphate; Water

References:
PMID 8196651, PMID 7961476, PMID 15210723, PMID 7476212, PMID 8789261, PMID 9169874, PMID 11544256, PMID 8196765, PMID 24374639, PMID 7608137, PMID 1332308, PMID 8972579, PMID 8203164